A KEGG organism pathway
Organism: Gordonia jinghuaiqii (Prokaryotes > Bacteria > Actinomycetota > Gordonia) (part 1 of 3)
Projected from a reference pathway through KEGG orthologs, so not all of it need apply to this organism.

## Reaction sequence 1
1) Pyruvate <=> (S)-2-Acetolactate. (S)-2-Acetolactate + CO2 <=> 2 Pyruvate (R00226, EC 2.2.1.6). Catalysed by acetolactate synthase I/II/III large subunit: H1R19_06515, H1R19_15695; acetolactate synthase I/III small subunit: ilvN (H1R19_15690).
2) (S)-2-Acetolactate <=> 3-Hydroxy-3-methyl-2-oxobutanoic acid (R05071, EC 1.1.1.86). Catalysed by ketol-acid reductoisomerase: ilvC (H1R19_15685).
3) 3-Hydroxy-3-methyl-2-oxobutanoic acid <=> (R)-2,3-Dihydroxy-3-methylbutanoate. (R)-2,3-Dihydroxy-3-methylbutanoate + NADP+ <=> 3-Hydroxy-3-methyl-2-oxobutanoic acid + NADPH + H+ (R04440, EC 1.1.1.86). Catalysed by ketol-acid reductoisomerase: ilvC.
- Alternative to steps 2-3: (S)-2-Acetolactate => (R)-2,3-Dihydroxy-3-methylbutanoate. (R)-2,3-Dihydroxy-3-methylbutanoate + NADP+ <=> (S)-2-Acetolactate + NADPH + H+ (R04439, EC 1.1.1.86). Catalysed by ketol-acid reductoisomerase: ilvC.
4) (R)-2,3-Dihydroxy-3-methylbutanoate <=> 3-Methyl-2-oxobutanoic acid. (R)-2,3-Dihydroxy-3-methylbutanoate <=> 3-Methyl-2-oxobutanoic acid + H2O (R04441, EC 4.2.1.9). Catalysed by dihydroxy-acid dehydratase: ilvD (H1R19_15705), ilvD (H1R19_22620).
5) 3-Methyl-2-oxobutanoic acid <=> L-Valine. L-Valine + 2-Oxoglutarate <=> 3-Methyl-2-oxobutanoic acid + L-Glutamate (R01214, EC 2.6.1.42). Catalysed by branched-chain amino acid aminotransferase: H1R19_14820.
6) New starting compound: 2-Oxobutanoate <=> (S)-2-Aceto-2-hydroxybutanoate. Pyruvate + 2-Oxobutanoate <=> (S)-2-Aceto-2-hydroxybutanoate + CO2 (R08648, EC 2.2.1.6). Catalysed by acetolactate synthase I/II/III large subunit: H1R19_06515, H1R19_15695; acetolactate synthase I/III small subunit: ilvN.
7) (S)-2-Aceto-2-hydroxybutanoate <=> (R)-3-Hydroxy-3-methyl-2-oxopentanoate (R05069, EC 1.1.1.86). Catalysed by ketol-acid reductoisomerase: ilvC.
8) (R)-3-Hydroxy-3-methyl-2-oxopentanoate <=> (R)-2,3-Dihydroxy-3-methylpentanoate. (R)-2,3-Dihydroxy-3-methylpentanoate + NADP+ <=> (R)-3-Hydroxy-3-methyl-2-oxopentanoate + NADPH + H+ (R05068, EC 1.1.1.86). Catalysed by ketol-acid reductoisomerase: ilvC.
9) (R)-2,3-Dihydroxy-3-methylpentanoate <=> (S)-3-Methyl-2-oxopentanoic acid. (R)-2,3-Dihydroxy-3-methylpentanoate <=> (S)-3-Methyl-2-oxopentanoic acid + H2O (R05070, EC 4.2.1.9). Catalysed by dihydroxy-acid dehydratase: ilvD.
10) (S)-3-Methyl-2-oxopentanoic acid <=> L-Isoleucine. L-Isoleucine + 2-Oxoglutarate <=> (S)-3-Methyl-2-oxopentanoic acid + L-Glutamate (R02199, EC 2.6.1.42). Catalysed by branched-chain amino acid aminotransferase: H1R19_14820.

## Reaction sequence 2
1) 5-Phospho-alpha-D-ribose 1-diphosphate <=> 1-(5-Phospho-D-ribosyl)-ATP. 1-(5-Phospho-D-ribosyl)-ATP + Diphosphate <=> ATP + 5-Phospho-alpha-D-ribose 1-diphosphate (R01071, EC 2.4.2.17). Catalysed by ATP phosphoribosyltransferase: H1R19_11795.
2) 1-(5-Phospho-D-ribosyl)-ATP <=> Phosphoribosyl-AMP. 1-(5-Phospho-D-ribosyl)-ATP + H2O <=> Phosphoribosyl-AMP + Diphosphate (R04035, EC 3.6.1.31). Catalysed by phosphoribosyl-ATP pyrophosphohydrolase: H1R19_11790.
3) Phosphoribosyl-AMP <=> 5-(5-Phospho-D-ribosylaminoformimino)-1-(5-phosphoribosyl)-imidazole-4-carboxamide. Phosphoribosyl-AMP + H2O <=> 5-(5-Phospho-D-ribosylaminoformimino)-1-(5-phosphoribosyl)-imidazole-4-carboxamide (R04037, EC 3.5.4.19). Catalysed by phosphoribosyl-AMP cyclohydrolase: hisI (H1R19_14240).
4) 5-(5-Phospho-D-ribosylaminoformimino)-1-(5-phosphoribosyl)-imidazole-4-carboxamide <=> N-(5'-Phospho-D-1'-ribulosylformimino)-5-amino-1-(5''-phospho-D-ribosyl)-4-imidazolecarboxamide (R04640, EC 5.3.1.16). Catalysed by phosphoribosyl isomerase A: priA (H1R19_14255).
5) N-(5'-Phospho-D-1'-ribulosylformimino)-5-amino-1-(5''-phospho-D-ribosyl)-4-imidazolecarboxamide <=> D-erythro-1-(Imidazol-4-yl)glycerol 3-phosphate. N-(5'-Phospho-D-1'-ribulosylformimino)-5-amino-1-(5''-phospho-D-ribosyl)-4-imidazolecarboxamide + L-Glutamine <=> D-erythro-1-(Imidazol-4-yl)glycerol 3-phosphate + 1-(5'-Phosphoribosyl)-5-amino-4-imidazolecarboxamide + L-Glutamate (R04558, EC 4.3.2.10). Catalysed by imidazole glycerol-phosphate synthase subunit HisF: hisF (H1R19_14245); imidazole glycerol-phosphate synthase subunit HisH: hisH (H1R19_14265).
6) D-erythro-1-(Imidazol-4-yl)glycerol 3-phosphate <=> 3-(Imidazol-4-yl)-2-oxopropyl phosphate. D-erythro-1-(Imidazol-4-yl)glycerol 3-phosphate <=> 3-(Imidazol-4-yl)-2-oxopropyl phosphate + H2O (R03457, EC 4.2.1.19). Catalysed by imidazoleglycerol-phosphate dehydratase: hisB (H1R19_14270).
7) 3-(Imidazol-4-yl)-2-oxopropyl phosphate <=> L-Histidinol phosphate. L-Histidinol phosphate + 2-Oxoglutarate <=> 3-(Imidazol-4-yl)-2-oxopropyl phosphate + L-Glutamate (R03243, EC 2.6.1.9). Catalysed by histidinol-phosphate aminotransferase: hisC (H1R19_01425), H1R19_06530, H1R19_14275, H1R19_14965.
8) L-Histidinol phosphate <=> L-Histidinol. L-Histidinol phosphate + H2O <=> L-Histidinol + Orthophosphate (R03013, EC 3.1.3.15). Catalysed by histidinol-phosphatase: hisN (H1R19_16725).
9) L-Histidinol <=> L-Histidinal. L-Histidinol + NAD+ <=> L-Histidinal + NADH + H+ (R03012, EC 1.1.1.23). Catalysed by histidinol dehydrogenase: hisD (H1R19_14280).
10) L-Histidinal <=> L-Histidine. L-Histidinal + H2O + NAD+ <=> L-Histidine + NADH + H+ (R01163, EC 1.1.1.23). Catalysed by histidinol dehydrogenase: hisD.

## Reaction sequence 3
1) D-Glyceraldehyde 3-phosphate + Pyruvate <=> 1-Deoxy-D-xylulose 5-phosphate. Pyruvate + D-Glyceraldehyde 3-phosphate <=> 1-Deoxy-D-xylulose 5-phosphate + CO2 (R05636, EC 2.2.1.7). Catalysed by 1-deoxy-D-xylulose-5-phosphate synthase: H1R19_10845.
2) 1-Deoxy-D-xylulose 5-phosphate <=> 2-C-Methyl-D-erythritol 4-phosphate. 2-C-Methyl-D-erythritol 4-phosphate + NADP+ <=> 1-Deoxy-D-xylulose 5-phosphate + NADPH + H+ (R05688, EC 1.1.1.267). Catalysed by 1-deoxy-D-xylulose-5-phosphate reductoisomerase: H1R19_10190.
3) 2-C-Methyl-D-erythritol 4-phosphate <=> 4-(Cytidine 5'-diphospho)-2-C-methyl-D-erythritol. 2-C-Methyl-D-erythritol 4-phosphate + CTP <=> 4-(Cytidine 5'-diphospho)-2-C-methyl-D-erythritol + Diphosphate (R05633, EC 2.7.7.60). Catalysed by 2-C-methyl-D-erythritol 4-phosphate cytidylyltransferase: ispD (H1R19_04295).
4) 4-(Cytidine 5'-diphospho)-2-C-methyl-D-erythritol <=> 2-Phospho-4-(cytidine 5'-diphospho)-2-C-methyl-D-erythritol. 4-(Cytidine 5'-diphospho)-2-C-methyl-D-erythritol + ATP <=> 2-Phospho-4-(cytidine 5'-diphospho)-2-C-methyl-D-erythritol + ADP (R05634, EC 2.7.1.148). Catalysed by 4-diphosphocytidyl-2-C-methyl-D-erythritol kinase: H1R19_07310.
5) 2-Phospho-4-(cytidine 5'-diphospho)-2-C-methyl-D-erythritol <=> 2-C-Methyl-D-erythritol 2,4-cyclodiphosphate. 2-Phospho-4-(cytidine 5'-diphospho)-2-C-methyl-D-erythritol <=> 2-C-Methyl-D-erythritol 2,4-cyclodiphosphate + CMP (R05637, EC 4.6.1.12). Catalysed by 2-C-methyl-D-erythritol 2,4-cyclodiphosphate synthase: H1R19_04300.
6) 2-C-Methyl-D-erythritol 2,4-cyclodiphosphate <=> 1-Hydroxy-2-methyl-2-butenyl 4-diphosphate. 2-C-Methyl-D-erythritol 2,4-cyclodiphosphate + 2 Reduced ferredoxin <=> 1-Hydroxy-2-methyl-2-butenyl 4-diphosphate + H2O + 2 Oxidized ferredoxin (R08689, EC 1.17.7.1). Catalysed by (E)-4-hydroxy-3-methylbut-2-enyl-diphosphate synthase: ispG (H1R19_10200). Alternatively: 1-Hydroxy-2-methyl-2-butenyl 4-diphosphate + H2O + Oxidized flavodoxin <=> 2-C-Methyl-D-erythritol 2,4-cyclodiphosphate + Reduced flavodoxin (R10859, EC 1.17.7.3). Catalysed by (E)-4-hydroxy-3-methylbut-2-enyl-diphosphate synthase: ispG.
7) 1-Hydroxy-2-methyl-2-butenyl 4-diphosphate <=> Isopentenyl diphosphate. 1-Hydroxy-2-methyl-2-butenyl 4-diphosphate + 2 Reduced ferredoxin + 2 H+ <=> Isopentenyl diphosphate + 2 Oxidized ferredoxin + H2O (R05884, EC 1.17.7.4). Catalysed by 4-hydroxy-3-methylbut-2-en-1-yl diphosphate reductase: H1R19_08085.
8) Isopentenyl diphosphate <=> Dimethylallyl diphosphate (R01123, EC 5.3.3.2). Catalysed by isopentenyl-diphosphate Delta-isomerase: idi (H1R19_21625).

## Reaction sequence 4
1) L-Glutamyl-tRNA(Glu) <=> (S)-4-Amino-5-oxopentanoate. L-Glutamyl-tRNA(Glu) + NADPH + H+ <=> (S)-4-Amino-5-oxopentanoate + tRNA(Glu) + NADP+ (R04109, EC 1.2.1.70). Catalysed by glutamyl-tRNA reductase: H1R19_04490.
2) (S)-4-Amino-5-oxopentanoate <=> 5-Aminolevulinate. 5-Aminolevulinate <=> (S)-4-Amino-5-oxopentanoate (R02272, EC 5.4.3.8). Catalysed by glutamate-1-semialdehyde 2,1-aminomutase: hemL (H1R19_04655), H1R19_11000.
3) 5-Aminolevulinate <=> Porphobilinogen. 2 5-Aminolevulinate <=> Porphobilinogen + 2 H2O (R00036, EC 4.2.1.24). Catalysed by porphobilinogen synthase: hemB (H1R19_04505).
4) Porphobilinogen <=> Hydroxymethylbilane. 4 Porphobilinogen + H2O <=> Hydroxymethylbilane + 4 Ammonia (R00084, EC 2.5.1.61). Catalysed by hydroxymethylbilane synthase: hemC (H1R19_04495).
5) Hydroxymethylbilane <=> Uroporphyrinogen III. Hydroxymethylbilane <=> Uroporphyrinogen III + H2O (R03165, EC 4.2.1.75). Catalysed by uroporphyrinogen-III synthase: H1R19_16885; uroporphyrinogen III methyltransferase / synthase: H1R19_04500.
6) Uroporphyrinogen III <=> Precorrin 2. 2 S-Adenosyl-L-methionine + Uroporphyrinogen III <=> 2 S-Adenosyl-L-homocysteine + Precorrin 2 (R03194, EC 2.1.1.107). Catalysed by uroporphyrin-III C-methyltransferase / precorrin-2 dehydrogenase / sirohydrochlorin ferrochelatase: cobA (H1R19_10305); uroporphyrinogen III methyltransferase / synthase: H1R19_04500.
7) Precorrin 2 <=> Sirohydrochlorin. Precorrin 2 + NAD+ <=> Sirohydrochlorin + NADH + H+ (R03947, EC 1.3.1.76). Catalysed by uroporphyrin-III C-methyltransferase / precorrin-2 dehydrogenase / sirohydrochlorin ferrochelatase: cobA.
8) Sirohydrochlorin <=> Siroheme. Siroheme + 2 H+ <=> Fe2+ + Sirohydrochlorin (R02864, EC 4.99.1.4). Catalysed by uroporphyrin-III C-methyltransferase / precorrin-2 dehydrogenase / sirohydrochlorin ferrochelatase: cobA.

## Reaction sequence 5
1) L-Aspartate <=> 4-Phospho-L-aspartate. ATP + L-Aspartate <=> ADP + 4-Phospho-L-aspartate (R00480, EC 2.7.2.4). Catalysed by aspartate kinase: H1R19_02065.
2) 4-Phospho-L-aspartate <=> L-Aspartate 4-semialdehyde. L-Aspartate 4-semialdehyde + Orthophosphate + NADP+ <=> 4-Phospho-L-aspartate + NADPH + H+ (R02291, EC 1.2.1.11). Catalysed by aspartate-semialdehyde dehydrogenase: H1R19_02070.
3) L-Aspartate 4-semialdehyde <=> L-Homoserine. L-Homoserine + NAD+ <=> L-Aspartate 4-semialdehyde + NADH + H+ (R01773, EC 1.1.1.3). Catalysed by homoserine dehydrogenase: H1R19_09215. Alternatively: L-Homoserine + NADP+ <=> L-Aspartate 4-semialdehyde + NADPH + H+ (R01775, EC 1.1.1.3). Catalysed by homoserine dehydrogenase: H1R19_09215.
4) L-Homoserine <=> O-Phospho-L-homoserine. ATP + L-Homoserine <=> ADP + O-Phospho-L-homoserine (R01771, EC 2.7.1.39). Catalysed by homoserine kinase: H1R19_09225.
5) O-Phospho-L-homoserine <=> L-Threonine. O-Phospho-L-homoserine + H2O <=> L-Threonine + Orthophosphate (R01466, EC 4.2.3.1). Catalysed by threonine synthase: H1R19_09220.

## Reaction sequence 6
1) 3-Methyl-2-oxobutanoic acid + Acetyl-CoA <=> alpha-Isopropylmalate. alpha-Isopropylmalate + CoA <=> Acetyl-CoA + 3-Methyl-2-oxobutanoic acid + H2O (R01213, EC 2.3.3.13). Catalysed by 2-isopropylmalate synthase: leuA (H1R19_02040).
2) alpha-Isopropylmalate <=> (2R,3S)-3-Isopropylmalate. alpha-Isopropylmalate <=> 2-Isopropylmaleate + H2O (R03968, EC 4.2.1.33). Catalysed by 3-isopropylmalate/(R)-2-methylmalate dehydratase large subunit: leuC (H1R19_15610); 3-isopropylmalate/(R)-2-methylmalate dehydratase small subunit: leuD (H1R19_15605). Then: (2R,3S)-3-Isopropylmalate <=> 2-Isopropylmaleate + H2O (R04001, EC 4.2.1.33). Catalysed by 3-isopropylmalate/(R)-2-methylmalate dehydratase large subunit: leuC; 3-isopropylmalate/(R)-2-methylmalate dehydratase small subunit: leuD.
3) (2R,3S)-3-Isopropylmalate => 4-Methyl-2-oxopentanoate. (2R,3S)-3-Isopropylmalate + NAD+ <=> (2S)-2-Isopropyl-3-oxosuccinate + NADH + H+ (R04426, EC 1.1.1.85). Catalysed by 3-isopropylmalate dehydrogenase: H1R19_13890, H1R19_15655. Then: 4-Methyl-2-oxopentanoate + CO2 <=> (2S)-2-Isopropyl-3-oxosuccinate (R01652). Non-enzymatic.

## Reaction sequence 7
1) D-Glucose 1-phosphate <=> dTDP-glucose. dTTP + D-Glucose 1-phosphate <=> Diphosphate + dTDP-glucose (R02328, EC 2.7.7.24). Catalysed by glucose-1-phosphate thymidylyltransferase: rfbA (H1R19_02455).
2) dTDP-glucose <=> dTDP-4-oxo-6-deoxy-D-glucose. dTDP-glucose <=> dTDP-4-oxo-6-deoxy-D-glucose + H2O (R06513, EC 4.2.1.46). Catalysed by dTDP-glucose 4,6-dehydratase: rfbB (H1R19_02450).
3) dTDP-4-oxo-6-deoxy-D-glucose <=> dTDP-4-dehydro-beta-L-rhamnose (R06514, EC 5.1.3.13). Catalysed by dTDP-4-dehydrorhamnose 3,5-epimerase: H1R19_02460.
4) dTDP-4-dehydro-beta-L-rhamnose <=> dTDP-L-rhamnose. dTDP-L-rhamnose + NADP+ <=> dTDP-4-dehydro-beta-L-rhamnose + NADPH + H+ (R02777, EC 1.1.1.133). Catalysed by dTDP-4-dehydrorhamnose reductase: rfbD (H1R19_09000).

## Reaction sequence 8
1) Dimethylallyl diphosphate + Isopentenyl diphosphate <=> Geranyl diphosphate. Dimethylallyl diphosphate + Isopentenyl diphosphate <=> Diphosphate + Geranyl diphosphate (R01658, EC 2.5.1.1). Catalysed by geranylgeranyl diphosphate synthase, type I: H1R19_14635, H1R19_21590.
2) Geranyl diphosphate + Isopentenyl diphosphate <=> trans,trans-Farnesyl diphosphate. Geranyl diphosphate + Isopentenyl diphosphate <=> Diphosphate + trans,trans-Farnesyl diphosphate (R02003, EC 2.5.1.10). Catalysed by geranylgeranyl diphosphate synthase, type I: H1R19_14635, H1R19_21590.
3) trans,trans-Farnesyl diphosphate + Isopentenyl diphosphate <=> Geranylgeranyl diphosphate. trans,trans-Farnesyl diphosphate + Isopentenyl diphosphate <=> Diphosphate + Geranylgeranyl diphosphate (R02061, EC 2.5.1.29). Catalysed by geranylgeranyl diphosphate synthase, type I: H1R19_14635, H1R19_21590.

## Reaction sequence 9 (genes listed for only part of it)
1) L-Glutamate <=> L-Glutamyl-tRNA(Glu). tRNA(Glu) + L-Glutamate + ATP <=> L-Glutamyl-tRNA(Glu) + Diphosphate + AMP (R05578, EC 6.1.1.17). Catalysed by glutamyl-tRNA synthetase: gluQRS (H1R19_01855), H1R19_15635.
2) L-Glutamyl-tRNA(Glu) <=> (S)-4-Amino-5-oxopentanoate. Reaction R04109 (H1R19_04490), as in step 1 of reaction sequence 4.
3) (S)-4-Amino-5-oxopentanoate <=> 5-Aminolevulinate. Reaction R02272 (hemL, H1R19_11000), as in step 2 of reaction sequence 4.
4) 5-Aminolevulinate <=> Porphobilinogen. Reaction R00036 (hemB), as in step 3 of reaction sequence 4.
5) Porphobilinogen <=> Hydroxymethylbilane. Reaction R00084 (hemC), as in step 4 of reaction sequence 4.
6) Hydroxymethylbilane <=> Uroporphyrinogen III. Reaction R03165 (H1R19_16885, H1R19_04500), as in step 5 of reaction sequence 4.
7) Uroporphyrinogen III <=> Coproporphyrinogen III. Uroporphyrinogen III <=> Coproporphyrinogen III + 4 CO2 (R03197, EC 4.1.1.37). Catalysed by uroporphyrinogen decarboxylase: hemE (H1R19_10865).
8) Coproporphyrinogen III <=> Protoporphyrinogen IX. Reaction R03220 or R06895. No gene is listed for this step.
9) Protoporphyrinogen IX <=> Protoporphyrin. Protoporphyrinogen IX + 3 Oxygen <=> Protoporphyrin + 3 Hydrogen peroxide (R03222, EC 1.3.3.4). Catalysed by protoporphyrinogen/coproporphyrinogen III oxidase: hemG (H1R19_10870). Alternatively: Protoporphyrinogen IX + 3 Quinone <=> Protoporphyrin + 3 Hydroquinone (R09489, EC 1.3.5.3). Catalysed by menaquinone-dependent protoporphyrinogen oxidase: H1R19_05240.
10) Protoporphyrin <=> Heme. Protoporphyrin + Fe2+ <=> Heme + 2 H+ (R00310, EC 4.98.1.1). Catalysed by protoporphyrin/coproporphyrin ferrochelatase: H1R19_11605.

## Reaction sequence 10 (genes listed for only part of it)
1) GTP <=> 2,5-Diamino-6-(5-phospho-D-ribosylamino)pyrimidin-4(3H)-one. GTP + 4 H2O <=> Formate + 2,5-Diamino-6-(5-phospho-D-ribosylamino)pyrimidin-4(3H)-one + 2 Orthophosphate (R00425, EC 3.5.4.25). Catalysed by 3,4-dihydroxy 2-butanone 4-phosphate synthase / GTP cyclohydrolase II: H1R19_08150, H1R19_11380, ribB (H1R19_22090).
2) 2,5-Diamino-6-(5-phospho-D-ribosylamino)pyrimidin-4(3H)-one <=> 5-Amino-6-(5'-phosphoribosylamino)uracil. 2,5-Diamino-6-(5-phospho-D-ribosylamino)pyrimidin-4(3H)-one + H2O <=> 5-Amino-6-(5'-phosphoribosylamino)uracil + Ammonia (R03459, EC 3.5.4.26). Catalysed by diaminohydroxyphosphoribosylaminopyrimidine deaminase / 5-amino-6-(5-phosphoribosylamino)uracil reductase: ribD (H1R19_11370).
3) 5-Amino-6-(5'-phosphoribosylamino)uracil <=> 5-Amino-6-(5'-phospho-D-ribitylamino)uracil. 5-Amino-6-(5'-phospho-D-ribitylamino)uracil + NADP+ <=> 5-Amino-6-(5'-phosphoribosylamino)uracil + NADPH + H+ (R03458, EC 1.1.1.193). Catalysed by diaminohydroxyphosphoribosylaminopyrimidine deaminase / 5-amino-6-(5-phosphoribosylamino)uracil reductase: ribD.
4) 5-Amino-6-(5'-phospho-D-ribitylamino)uracil <=> 5-Amino-6-(1-D-ribitylamino)uracil. Reaction R07280. No gene is listed for this step.
5) New starting compound: D-Ribulose 5-phosphate <=> L-3,4-Dihydroxybutan-2-one 4-phosphate. D-Ribulose 5-phosphate <=> L-3,4-Dihydroxybutan-2-one 4-phosphate + Formate (R07281, EC 4.1.99.12). Catalysed by 3,4-dihydroxy 2-butanone 4-phosphate synthase: H1R19_08525, H1R19_16145; 3,4-dihydroxy 2-butanone 4-phosphate synthase / GTP cyclohydrolase II: H1R19_08150, H1R19_11380, ribB.
6) 5-Amino-6-(1-D-ribitylamino)uracil + L-3,4-Dihydroxybutan-2-one 4-phosphate <=> 6,7-Dimethyl-8-(D-ribityl)lumazine. 5-Amino-6-(1-D-ribitylamino)uracil + L-3,4-Dihydroxybutan-2-one 4-phosphate <=> 6,7-Dimethyl-8-(D-ribityl)lumazine + 2 H2O + Orthophosphate (R04457, EC 2.5.1.78). Catalysed by 6,7-dimethyl-8-ribityllumazine synthase: H1R19_11385.
7) 6,7-Dimethyl-8-(D-ribityl)lumazine <=> Riboflavin. 2 6,7-Dimethyl-8-(D-ribityl)lumazine <=> Riboflavin + 5-Amino-6-(1-D-ribitylamino)uracil (R00066, EC 2.5.1.9). Catalysed by riboflavin synthase: H1R19_11375.
8) Riboflavin <=> FMN. ATP + Riboflavin <=> ADP + FMN (R00549, EC 2.7.1.26). Catalysed by riboflavin kinase / FMN adenylyltransferase: H1R19_10405.
9) FMN <=> FAD. ATP + FMN <=> Diphosphate + FAD (R00161, EC 2.7.7.2). Catalysed by riboflavin kinase / FMN adenylyltransferase: H1R19_10405.

## Reaction sequence 11 (genes listed for only part of it)
1) Chorismate <=> Isochorismate (R01717, EC 5.4.4.2). Catalysed by isochorismate synthase: H1R19_19070.
2) Isochorismate <=> 2-Succinyl-5-enolpyruvyl-6-hydroxy-3-cyclohexene-1-carboxylate. Isochorismate + 2-Oxoglutarate <=> 2-Succinyl-5-enolpyruvyl-6-hydroxy-3-cyclohexene-1-carboxylate + CO2 (R08165, EC 2.2.1.9). Catalysed by 2-succinyl-5-enolpyruvyl-6-hydroxy-3-cyclohexene-1-carboxylate synthase: H1R19_04830.
3) 2-Succinyl-5-enolpyruvyl-6-hydroxy-3-cyclohexene-1-carboxylate <=> (1R,6R)-6-Hydroxy-2-succinylcyclohexa-2,4-diene-1-carboxylate. Reaction R08166. No gene is listed for this step.
4) (1R,6R)-6-Hydroxy-2-succinylcyclohexa-2,4-diene-1-carboxylate <=> 2-Succinylbenzoate. 2-Succinylbenzoate + H2O <=> (1R,6R)-6-Hydroxy-2-succinylcyclohexa-2,4-diene-1-carboxylate (R04031, EC 4.2.1.113). Catalysed by o-succinylbenzoate synthase: H1R19_18005.
5) 2-Succinylbenzoate <=> 2-Succinylbenzoyl-CoA. ATP + 2-Succinylbenzoate + CoA <=> AMP + Diphosphate + 2-Succinylbenzoyl-CoA (R04030, EC 6.2.1.26). Catalysed by o-succinylbenzoate---CoA ligase: H1R19_04735.
6) 2-Succinylbenzoyl-CoA <=> 1,4-Dihydroxy-2-naphthoyl-CoA. 2-Succinylbenzoyl-CoA <=> 1,4-Dihydroxy-2-naphthoyl-CoA + H2O (R07263, EC 4.1.3.36). Catalysed by naphthoate synthase: H1R19_04775.
7) 1,4-Dihydroxy-2-naphthoyl-CoA <=> 1,4-Dihydroxy-2-naphthoate. 1,4-Dihydroxy-2-naphthoyl-CoA + H2O <=> 1,4-Dihydroxy-2-naphthoate + CoA (R07262, EC 3.1.2.28). Catalysed by 1,4-dihydroxy-2-naphthoyl-CoA hydrolase: H1R19_13235.
8) 1,4-Dihydroxy-2-naphthoate + all-trans-Polyprenyl diphosphate <=> Demethylmenaquinol. all-trans-Polyprenyl diphosphate + 1,4-Dihydroxy-2-naphthoate <=> Demethylmenaquinol + Diphosphate + CO2 (R10757, EC 2.5.1.74). Catalysed by 1,4-dihydroxy-2-naphthoate polyprenyltransferase: H1R19_04730.
9) Demethylmenaquinol <=> Menaquinol. Demethylmenaquinol + S-Adenosyl-L-methionine <=> Menaquinol + S-Adenosyl-L-homocysteine (R09736, EC 2.1.1.163). Catalysed by demethylmenaquinone methyltransferase / 2-methoxy-6-polyprenyl-1,4-benzoquinol methylase: H1R19_04850.

## Reaction sequence 12 (genes listed for only part of it)
1) L-Aspartate <=> 4-Phospho-L-aspartate. Reaction R00480 (H1R19_02065), as in step 1 of reaction sequence 5.
2) 4-Phospho-L-aspartate <=> L-Aspartate 4-semialdehyde. Reaction R02291 (H1R19_02070), as in step 2 of reaction sequence 5.
3) L-Aspartate 4-semialdehyde <=> (2S,4S)-4-Hydroxy-2,3,4,5-tetrahydrodipicolinate. L-Aspartate 4-semialdehyde + Pyruvate <=> (2S,4S)-4-Hydroxy-2,3,4,5-tetrahydrodipicolinate + H2O (R10147, EC 4.3.3.7). Catalysed by 4-hydroxy-tetrahydrodipicolinate synthase: dapA (H1R19_10510), H1R19_20800, H1R19_22370.
4) (2S,4S)-4-Hydroxy-2,3,4,5-tetrahydrodipicolinate <=> 2,3,4,5-Tetrahydrodipicolinate. 2,3,4,5-Tetrahydrodipicolinate + NAD+ + H2O <=> (2S,4S)-4-Hydroxy-2,3,4,5-tetrahydrodipicolinate + NADH + H+ (R04198, EC 1.17.1.8). Catalysed by 4-hydroxy-tetrahydrodipicolinate reductase: H1R19_10440, H1R19_20605. Alternatively: 2,3,4,5-Tetrahydrodipicolinate + NADP+ + H2O <=> (2S,4S)-4-Hydroxy-2,3,4,5-tetrahydrodipicolinate + NADPH + H+ (R04199, EC 1.17.1.8). Catalysed by 4-hydroxy-tetrahydrodipicolinate reductase: H1R19_10440, H1R19_20605.
5) 2,3,4,5-Tetrahydrodipicolinate <=> LL-2,6-Diaminoheptanedioate. Reaction R07613. No gene is listed for this step.
6) LL-2,6-Diaminoheptanedioate <=> meso-2,6-Diaminoheptanedioate (R02735, EC 5.1.1.7). Catalysed by diaminopimelate epimerase: H1R19_10625.
7) meso-2,6-Diaminoheptanedioate <=> L-Lysine. meso-2,6-Diaminoheptanedioate <=> L-Lysine + CO2 (R00451, EC 4.1.1.20). Catalysed by diaminopimelate decarboxylase: lysA (H1R19_09210).

## Reaction sequence 13 (genes listed for only part of it)
1) Phosphoenolpyruvate + D-Erythrose 4-phosphate <=> 2-Dehydro-3-deoxy-D-arabino-heptonate 7-phosphate. Phosphoenolpyruvate + D-Erythrose 4-phosphate + H2O <=> 2-Dehydro-3-deoxy-D-arabino-heptonate 7-phosphate + Orthophosphate (R01826, EC 2.5.1.54). Catalysed by 3-deoxy-7-phosphoheptulonate synthase: H1R19_07945, H1R19_14655.
2) 2-Dehydro-3-deoxy-D-arabino-heptonate 7-phosphate <=> 3-Dehydroquinate. 2-Dehydro-3-deoxy-D-arabino-heptonate 7-phosphate <=> 3-Dehydroquinate + Orthophosphate (R03083, EC 4.2.3.4). Catalysed by 3-dehydroquinate synthase: H1R19_11245.
3) 3-Dehydroquinate <=> 3-Dehydroshikimate. 3-Dehydroquinate <=> 3-Dehydroshikimate + H2O (R03084, EC 4.2.1.10). Catalysed by 3-dehydroquinate dehydratase II: aroQ (H1R19_01115).
4) 3-Dehydroshikimate <=> Shikimate. Reaction R02413. No gene is listed for this step.
5) Shikimate <=> Shikimate 3-phosphate. ATP + Shikimate <=> ADP + Shikimate 3-phosphate (R02412, EC 2.7.1.71). Catalysed by shikimate kinase: H1R19_11240.
6) Shikimate 3-phosphate <=> 5-O-(1-Carboxyvinyl)-3-phosphoshikimate. Phosphoenolpyruvate + Shikimate 3-phosphate <=> Orthophosphate + 5-O-(1-Carboxyvinyl)-3-phosphoshikimate (R03460, EC 2.5.1.19). Catalysed by 3-phosphoshikimate 1-carboxyvinyltransferase: aroA (H1R19_17185).
7) 5-O-(1-Carboxyvinyl)-3-phosphoshikimate <=> Chorismate. 5-O-(1-Carboxyvinyl)-3-phosphoshikimate <=> Chorismate + Orthophosphate (R01714, EC 4.2.3.5). Catalysed by chorismate synthase: aroC (H1R19_11235).

## Reaction sequence 14
1) Chorismate <=> Anthranilate. Chorismate + Ammonia <=> Anthranilate + Pyruvate + H2O (R00985, EC 4.1.3.27). Catalysed by anthranilate synthase component I: H1R19_14230. Alternatively: Chorismate + L-Glutamine <=> Anthranilate + Pyruvate + L-Glutamate (R00986, EC 4.1.3.27). Catalysed by anthranilate synthase component I: H1R19_14230.
2) Anthranilate <=> N-(5-Phospho-D-ribosyl)anthranilate. N-(5-Phospho-D-ribosyl)anthranilate + Diphosphate <=> Anthranilate + 5-Phospho-alpha-D-ribose 1-diphosphate (R01073, EC 2.4.2.18). Catalysed by anthranilate phosphoribosyltransferase: trpD (H1R19_14735).
3) N-(5-Phospho-D-ribosyl)anthranilate <=> 1-(2-Carboxyphenylamino)-1-deoxy-D-ribulose 5-phosphate (R03509, EC 5.3.1.24). Catalysed by phosphoribosyl isomerase A: priA.
4) 1-(2-Carboxyphenylamino)-1-deoxy-D-ribulose 5-phosphate <=> Indoleglycerol phosphate. 1-(2-Carboxyphenylamino)-1-deoxy-D-ribulose 5-phosphate <=> Indoleglycerol phosphate + CO2 + H2O (R03508, EC 4.1.1.48). Catalysed by indole-3-glycerol phosphate synthase: trpC (H1R19_14220).
5) Indoleglycerol phosphate <=> L-Tryptophan. L-Serine + Indoleglycerol phosphate <=> L-Tryptophan + D-Glyceraldehyde 3-phosphate + H2O (R02722, EC 4.2.1.20). Catalysed by tryptophan synthase alpha chain: H1R19_14210; tryptophan synthase beta chain: trpB (H1R19_14215); tryptophan synthase beta chain: H1R19_22595.

## Reaction sequence 15 (genes listed for only part of it)
1) Acetyl-CoA + Oxaloacetate <=> Citrate. Citrate + CoA <=> Acetyl-CoA + H2O + Oxaloacetate (R00351, EC 2.3.3.1). Catalysed by citrate synthase: H1R19_06090, H1R19_06150.
2) Citrate <=> cis-Aconitate. Citrate <=> cis-Aconitate + H2O (R01325, EC 4.2.1.3). Catalysed by aconitate hydratase A / 2-methylisocitrate dehydratase: H1R19_11565.
3) cis-Aconitate <=> Isocitrate. Isocitrate <=> cis-Aconitate + H2O (R01900, EC 4.2.1.3). Catalysed by aconitate hydratase A / 2-methylisocitrate dehydratase: H1R19_11565.
4) Isocitrate <=> Glyoxylate. Isocitrate <=> Succinate + Glyoxylate (R00479, EC 4.1.3.1). Catalysed by isocitrate/methylisocitrate lyase: aceA (H1R19_03285).
5) Acetyl-CoA + Glyoxylate <=> (S)-Malate. (S)-Malate + CoA <=> Acetyl-CoA + H2O + Glyoxylate (R00472, EC 2.3.3.9). Catalysed by malate synthase: H1R19_13275.
6) (S)-Malate <=> Oxaloacetate. Reaction R00342. No gene is listed for this step.

## Reaction sequence 16 (genes listed for only part of it)
1) D-Glucose 1-phosphate <=> ADP-glucose. ATP + D-Glucose 1-phosphate <=> Diphosphate + ADP-glucose (R00948, EC 2.7.7.27). Catalysed by glucose-1-phosphate adenylyltransferase: H1R19_12000, glgC (H1R19_16025).
2) ADP-glucose <=> Amylose. Reaction R02421. No gene is listed for this step.
3) Amylose <=> Starch (R02110, EC 2.4.1.18). Catalysed by 1,4-alpha-glucan branching enzyme: glgB (H1R19_09425); 1,4-alpha-glucan branching enzyme: H1R19_15830.
4) Starch <=> Maltodextrin. Starch + n H2O <=> (n+1) Maltodextrin (R11261, EC 3.2.1.68). Catalysed by isoamylase: glgX (H1R19_14370).
5) Maltodextrin <=> 1-alpha-D-[(1->4)-alpha-D-Glucosyl](n-1)-alpha-D-glucopyranoside (R01824, EC 5.4.99.15). Catalysed by (1->4)-alpha-D-glucan 1-alpha-D-glucosylmutase: treY (H1R19_14375).
6) 1-alpha-D-[(1->4)-alpha-D-Glucosyl](n-1)-alpha-D-glucopyranoside <=> alpha,alpha-Trehalose. 1-alpha-D-[(1->4)-alpha-D-Glucosyl](n-1)-alpha-D-glucopyranoside + H2O <=> alpha,alpha-Trehalose + Maltodextrin (R11256, EC 3.2.1.141). Catalysed by maltooligosyltrehalose trehalohydrolase: treZ (H1R19_14425).

## Reaction sequence 17 (genes listed for only part of it)
1) Ammonia <=> L-Glutamine. ATP + L-Glutamate + Ammonia <=> ADP + Orthophosphate + L-Glutamine (R00253, EC 6.3.1.2). Catalysed by glutamine synthetase: H1R19_01220, H1R19_06420, glnA (H1R19_14865), glnA (H1R19_14910), H1R19_22215, glnT (H1R19_22710).
2) L-Glutamine <=> Carbamoyl phosphate. 2 ATP + L-Glutamine + HCO3- + H2O <=> 2 ADP + Orthophosphate + L-Glutamate + Carbamoyl phosphate (R00575, EC 6.3.5.5). Catalysed by carbamoyl-phosphate synthase large subunit: carB (H1R19_11295); carbamoyl-phosphate synthase small subunit: carA (H1R19_11290).
3) Carbamoyl phosphate <=> L-Citrulline. Carbamoyl phosphate + L-Ornithine <=> Orthophosphate + L-Citrulline (R01398, EC 2.1.3.3). Catalysed by ornithine carbamoyltransferase: argF (H1R19_13635).
4) L-Citrulline <=> N-(L-Arginino)succinate. ATP + L-Citrulline + L-Aspartate <=> AMP + Diphosphate + N-(L-Arginino)succinate (R01954, EC 6.3.4.5). Catalysed by argininosuccinate synthase: H1R19_13625.
5) N-(L-Arginino)succinate <=> L-Arginine. N-(L-Arginino)succinate <=> Fumarate + L-Arginine (R01086, EC 4.3.2.1). Catalysed by argininosuccinate lyase: argH (H1R19_13620).
6) L-Arginine <=> CO2 + Ammonia. Reaction R13308. No gene is listed for this step.

## Reaction sequence 18 (genes listed for only part of it)
1) L-Valine <=> 3-Methyl-2-oxobutanoic acid. Reaction R01214 (H1R19_14820), as in step 5 of reaction sequence 1.
2) 3-Methyl-2-oxobutanoic acid <=> 2-Dehydropantoate. 5,10-Methylenetetrahydrofolate + 3-Methyl-2-oxobutanoic acid + H2O <=> Tetrahydrofolate + 2-Dehydropantoate (R01226, EC 2.1.2.11). Catalysed by 3-methyl-2-oxobutanoate hydroxymethyltransferase: panB (H1R19_14915).
3) 2-Dehydropantoate <=> (R)-Pantoate. Reaction R02472. No gene is listed for this step.
4) New starting compound: L-Aspartate <=> beta-Alanine. L-Aspartate <=> beta-Alanine + CO2 (R00489, EC 4.1.1.11, 4.1.1.15). Catalysed by aspartate 1-decarboxylase: H1R19_18960; glutamate decarboxylase: H1R19_01815, H1R19_09700.
5) (R)-Pantoate + beta-Alanine <=> Pantothenate. ATP + (R)-Pantoate + beta-Alanine <=> AMP + Diphosphate + Pantothenate (R02473, EC 6.3.2.1). Catalysed by pantoate--beta-alanine ligase: H1R19_18965.

## Reaction sequence 19
1) Chorismate <=> Prephenate (R01715, EC 5.4.99.5). Catalysed by chorismate mutase: H1R19_06550.
2) Prephenate <=> Phenylpyruvate. Prephenate <=> Phenylpyruvate + H2O + CO2 (R01373, EC 4.2.1.51). Catalysed by prephenate dehydratase: pheA (H1R19_00795).
3) Phenylpyruvate <=> L-Phenylalanine. L-Phenylalanine + 2-Oxoglutarate <=> Phenylpyruvate + L-Glutamate (R00694, EC 2.6.1.9). Catalysed by histidinol-phosphate aminotransferase: hisC, H1R19_06530, H1R19_14275, H1R19_14965.

## Reaction sequence 20
1) Lycopene <=> gamma-Carotene (R05341, EC 5.5.1.19). Catalysed by lycopene beta-cyclase: H1R19_11535.
2) gamma-Carotene <=> beta-Carotene (R03824, EC 5.5.1.19). Catalysed by lycopene beta-cyclase: H1R19_11535.

This pathway is Biosynthesis of secondary metabolites - Gordonia jinghuaiqii.
KEGG pathway gji01110
Class: Pathway map
